One subsystem of Gut microbiome atlas model msp_0399, a genome-scale metabolic model of Faecalibacterium prausnitzii 5 (metagenomic species pangenome msp_0399): 11 reactions.
The model file names no subsystems; reactions are grouped by the subsystem or pathway that their identifiers have in BiGG, VMH, KEGG or MetaCyc, so a group may be only a fragment of its pathway.

- NH3 + Doxifluridine -> H2O + H+ + 5'-Deoxy-5-fluorocytidine in the cytosol. 5'-deoxy-5-fluorocytidine aminohydrolase (EC 3.5.4.5), no gene assigned.
- Ribose 1-phosphate + 5-FU <-> Phosphate + H+ + 5-Fluorouridine in the cytosol. 5-fluorouridine:phosphate alpha-D-ribosyltransferase (EC 2.4.2.3), no gene assigned.
- ATP + 5-Fluorouridine <-> ADP + 5-Fluorouridine monophosphate in the cytosol. ATP:5-fluorouridine 5'-phosphotransferase (EC 2.7.1.48), no gene assigned.
- PRPP + 5-FU -> PPi + 5-Fluorouridine monophosphate in the cytosol. 5-fluorouridine monophosphate:diphosphate (EC 2.4.2.10), no gene assigned.
- ATP + Floxuridine -> ADP + 5-Fluorodeoxyuridine monophosphate in the cytosol. ATP:5-fluorodeoxyuridine 5'-phosphotransferase (EC 2.7.1.21), no gene assigned.
- PRPP + Mercaptopurine <-> PPi + 6-Thioinosine 5'-monophosphate in the cytosol. 6-thioinosine 5'-monophosphate:diphosphate (EC 2.4.2.8), no gene assigned.
- H2O + NAD + 6-Thioinosine 5'-monophosphate <-> NADH + H+ + 6-Thioxanthine 5'-monophosphate in the cytosol. 6-thioinosine 5'-monophosphate:NAD+ oxidoreductase (EC 1.1.1.205), no gene assigned.
- PRPP + 6-Methylmercaptopurine -> PPi + 6-Methylthioinosine-5'-monophosphate in the cytosol. 6-methylthiopurine 5'-monophosphate ribonucleotide:diphosphate (EC 2.4.2.8), no gene assigned.
- PRPP + Thioguanine <-> PPi + 6-Thioguanosine monophosphate in the cytosol. 6-thioguanosine monophosphate:diphosphate (EC 2.4.2.8), no gene assigned.
- PPi + AMP + L-Glutamate + H+ + 6-Thioguanosine monophosphate -> H2O + ATP + L-Glutamine + 6-Thioxanthine 5'-monophosphate in the cytosol. 6-thioxanthine 5'-monophosphate:L-glutamine amido-ligase (EC 6.3.5.2), no gene assigned.
- H2O + SN-38G -> Glucuronate + SN-38 in the cytosol. SN38 glucuronide glucuronosohydrolase (EC 3.2.1.31), no gene assigned.

Subsystem: Drug metabolism - other enzymes